Reactions with no subsystem in Streptococcus agalactiae CCUG 37736
Subsystem of AGORA2 Streptococcus agalactiae CCUG 37736, a genome-scale metabolic model of Streptococcus agalactiae CCUG 37736, version 2.01. It holds 14 reactions and 17 genes.

reaction | equation | compartment | EC | gene rule | PMID
ATPS4: ATP synthase (four protons for one ATP) | ADP [cytosol] + 4 H+ [extracellular space] + phosphate [cytosol] => ATP [cytosol] + H2O [cytosol] + 3 H+ [cytosol] | several | 3.6.3.14 | SAG0059_RS113255 and SAG0059_RS113250 and unknown gene and SAG0059_RS113265 and SAG0059_RS113245 and unknown genes and SAG0059_RS113260 | -
CYTBD: cytochrome oxidase bd (ubiquinol-8: 2 protons) | 2 H+ [cytosol] + 0.5 O2 [cytosol] + Ubiquinol-8 [cytosol] => H2O [cytosol] + 2 H+ [extracellular space] + Ubiquinone-8 [cytosol] | several | 1.10.3.14 | 1105258.3.443.peg or 1105258.3.444.peg | -
FLVRx: flavin reductase (NAD) | H+ + NADH + Riboflavin => NAD+ + Reduced riboflavin | cytosol | 1.5.1.36, 1.5.1.41 | SAG0059_RS112325 | -
FRDOr: ferredoxin oxidoreductase | Reduced ferredoxin + NADP+ <=> Oxidized ferredoxin + H+ + NADPH | cytosol | 1.18.1.2 | WP_001044158.1 | -
HYD1: hydrogenase (ubiquinone-8: 2 protons) | Hydrogen [cytosol] + 2 H+ [cytosol] + Ubiquinone-8 [cytosol] => 2 H+ [extracellular space] + Ubiquinol-8 [cytosol] | several | 1.12.99.6 | unknown genes and (WP_000151500.1 or SAG0059_RS118570) and unknown genes | -
NADH5: NADH dehydrogenase (ubiquinone-8 ) | H+ + NADH + Ubiquinone-8 => NAD+ + Ubiquinol-8 | cytosol | 1.6.5.3 | QOR44_RS08480 or SAG0059_RS118565 or QOR44_RS02615 or SAG0059_RS112750 | -
NADH6: NADH dehydrogenase (ubiquinone-8 & 3.5 protons) | 4.5 H+ [cytosol] + NADH [cytosol] + Ubiquinone-8 [cytosol] => 3.5 H+ [extracellular space] + NAD+ [cytosol] + Ubiquinol-8 [cytosol] | several | 1.6.5.3 | nox | -
NADH8: NADH dehydrogenase (demethylmenaquinone-8 & 2.8 protons) | 2-Demethylmenaquinone 8 [cytosol] + 3.8 H+ [cytosol] + NADH [cytosol] => 2-Demethylmenaquinol 8 [cytosol] + 2.8 H+ [extracellular space] + NAD+ [cytosol] | several | 1.6.5.3 | nox | -
NADH9: NADH dehydrogenase (demethylmenaquinone-8 & 0 protons) | 2-Demethylmenaquinone 8 + H+ + NADH => 2-Demethylmenaquinol 8 + NAD+ | cytosol | 1.6.5.3 | SAG0059_RS118565 or QOR44_RS08480 or SAG0059_RS112750 or QOR44_RS02615 | -
SNG3PQOR: sn-glycerol 3-phosphate:quinone oxidoreductase | Glycerol 3-phosphate + Chinone <=> Dihydroxyacetone phosphate + Hydroquinone | cytosol | - | WP_000166107.1 | -
CYTBD2: cytochrome oxidase bd (menaquinol-8: 2 protons) | 2 H+ [cytosol] + Menaquinol 8 [cytosol] + 0.5 O2 [cytosol] => H2O [cytosol] + 2 H+ [extracellular space] + Menaquinone 8 [cytosol] | several | 1.10.3.12 | 1105258.3.443.peg or 1105258.3.444.peg | -
NADH10: NADH dehydrogenase (menaquinone-8 & 0 protons) | H+ + Menaquinone 8 + NADH => Menaquinol 8 + NAD+ | cytosol | 1.6.5.3 | SAG0059_RS112750 or QOR44_RS02615 or SAG0059_RS118565 or QOR44_RS08480 | -
NADH7: NADH dehydrogenase (menaquinone-8 & 2 protons) | 3 H+ [cytosol] + Menaquinone 8 [cytosol] + NADH [cytosol] => 2 H+ [extracellular space] + Menaquinol 8 [cytosol] + NAD+ [cytosol] | several | 1.6.5.3 | nox | -
bio1 | 0.0079397 10-Formyltetrahydrofolate + 0.0079397 2-Demethylmenaquinone 8 + 0.0079397 5-Methyltetrahydrofolate + 0.0079397 acyl carrier protein + 0.0018061 Peptidoglycan polymer (n subunits) + 0.0079397 Adenosylcobalamin + 0.0018061 Anteisoheptadecanoyllipoteichoic acid (n=24), linked, unsubstituted + 0.0018061 Anteisoheptadecanoyllipoteichoic acid (n=24), linked, N-acetyl-D-glucosamine + 0.0018061 Anteisoheptadecanoyllipoteichoic acid (n=24), linked, D-alanine substituted + 0.0018061 Anteisoheptadecanoyllipoteichoic acid (n=24), linked, glucose substituted + 0.26756 L-alanine + 0.0079397 S-Adenosyl-L-methionine + 0.1934 L-arginine + 0.14833 L-asparagine + 0.14833 L-aspartate + 41.2914 ATP + 0.0079397 calcium(2+) + 0.0079397 Chloride + 0.0085871 cardiolipin (tetraoctadecanoyl, n-C18:0) + 0.0085871 cardiolipin (14-methyl-hexadecanoyl, anteiso-C17) + 0.0085871 cardiolipin (15-methyl-hexadecanoyl, iso-C17) + 0.0079397 CoA + 0.0079397 Co2+ + 0.026124 CTP + 0.0079397 Cu2+ + 0.056954 L-cysteine + 0.017417 dATP + 0.0094609 dCTP + 0.0094609 dGTP + DNA replication + 0.017417 dTTP + 0.0079397 FAD + 0.0079397 Fe2+ + 0.0079397 Fe3+ + 0.261 L-glutamine + 0.261 L-glutamate + 0.40933 Glycine + 0.0018061 glycerol teichoic acid (n=45), linked, unsubstituted + 0.0018061 glycerol teichoic acid (n=45), linked, D-ala substituted + 0.0018061 glycerol teichoic acid (n=45), linked, glucose substituted + 0.0079397 Reduced glutathione + 0.042403 GTP + 41.257 H+ + 0.081948 L-histidine + 0.0018061 Isoheptadecanoyllipoteichoic acid (n=24), linked, unsubstituted + 0.0018061 Isoheptadecanoyllipoteichoic acid (n=24), linked, N-acetyl-D-glucosamine + 0.0018061 Isoheptadecanoyllipoteichoic acid (n=24), linked, D-alanine substituted + 0.0018061 Isoheptadecanoyllipoteichoic acid (n=24), linked, glucose substituted + 0.27043 L-isoleucine + 0.0079397 potassium + 0.34746 L-leucine + 0.3237 L-lysine + 0.1135 L-methionine + 0.0079397 magnesium + 0.0079397 Mn2+ + 0.0079397 Menaquinone 8 + 0.0079397 NAD+ + 0.0079397 NADP+ + 0.0085871 phosphatidylethanolamine (dioctadecanoyl, n-C18:0) + 0.0085871 Phosphatidylethanolamine (14-methyl-hexadecanoyl, anteiso-C17) + 0.0085871 Phosphatidylethanolamine (15-methyl-hexadecanoyl, iso-C17) + 0.0085871 Phosphatidylglycerol (dioctadecanoyl, n-C18:0) + 0.0085871 Phosphatidylglycerol (14-methyl-hexadecanoyl, anteiso-C17) + 0.0085871 Phosphatidylglycerol (15-methyl-hexadecanoyl, iso-C17) + 0.17619 L-phenylalanine + 0.0079397 Protoheme + 0.16103 L-proline + Protein biosynthesis + 0.0079397 Putrescine + 0.0079397 Pyridoxal 5-phosphate + 0.0079397 Ubiquinone-8 + 0.0079397 Riboflavin + RNA transcription + 0.21675 L-serine + 0.0079397 Siroheme + 0.0079397 sulfate + 0.0079397 Spermidine + 0.0018061 Stearoyllipoteichoic acid (n=24), linked, unsubstituted + 0.0018061 Stearoyllipoteichoic acid (n=24), linked, N-acetyl-D-glucosamine + 0.0018061 Stearoyllipoteichoic acid (n=24), linked, D-alanine substituted + 0.0018061 Stearoyllipoteichoic acid (n=24), linked, glucose substituted + 0.0018061 minor teichoic acid (acetylgalactosamine glucose phosphate, n=30) + 0.0079397 5,6,7,8-Tetrahydrofolate + 0.0079397 Thiamine diphosphate + 0.18684 L-threonine + 0.054496 L-tryptophan + 0.11104 L-tyrosine + 0.0018061 Undecaprenyl diphosphate + 0.028225 UTP + 0.30772 L-valine + 0.0079397 Zinc => 0.0072242 Peptidoglycan polymer (n-1 subunits) + 41.257 ADP + 0.0079397 apoprotein + Produced biomass + 0.0079397 Cobinamide + 0.0079397 5,6-Dimethylbenzimidazole + 45.354 H2O + 41.2491 phosphate + 0.1849 Diphosphate | cytosol | - | - | -

Genes: SAG0059_RS113255, SAG0059_RS113250, SAG0059_RS113265, SAG0059_RS113245, SAG0059_RS113260, 1105258.3.443.peg, 1105258.3.444.peg, SAG0059_RS112325, WP_001044158.1, WP_000151500.1, SAG0059_RS118570, SAG0059_RS112750, QOR44_RS02615, SAG0059_RS118565, QOR44_RS08480, nox, WP_000166107.1